Cardiolipin Biosynthesis CL(10:0/i-17:0/i-18:0/a-21:0) (SMP0256405)

Organism: Mus musculus
Category: Metabolite Pathway / Metabolic

Description:
Cardiolipin (CL) is an important component of the inner mitochondrial membrane where it constitutes about 20% of the total lipid composition. It is essential for the optimal function of numerous enzymes that are involved in mitochondrial energy metabolism (Wikipedia). Cardiolipin biosynthesis occurs mainly in the mitochondria, but there also exists an alternative synthesis route for CDP-diacylglycerol that takes place in the endoplasmic reticulum. This second route may supplement this pathway. All membrane-localized enzymes are coloured dark green in the image. First, dihydroxyacetone phosphate (or glycerone phosphate) from glycolysis is used by the cytosolic enzyme glycerol-3-phosphate dehydrogenase [NAD(+)] to synthesize sn-glycerol 3-phosphate. Second, the mitochondrial outer membrane enzyme glycerol-3-phosphate acyltransferase esterifies an acyl-group to the sn-1 position of sn-glycerol 3-phosphate to form 1-acyl-sn-glycerol 3-phosphate (lysophosphatidic acid or LPA). Third, the enzyme 1-acyl-sn-glycerol-3-phosphate acyltransferase converts LPA into phosphatidic acid (PA or 1,2-diacyl-sn-glycerol 3-phosphate) by esterifying an acyl-group to the sn-2 position of the glycerol backbone. PA is then transferred to the inner mitochondrial membrane to continue cardiolipin synthesis. Fourth, magnesium-dependent phosphatidate cytidylyltransferase catalyzes the conversion of PA into CDP-diacylglycerol. Fifth, CDP-diacylglycerol--glycerol-3-phosphate 3-phosphatidyltransferase synthesizes phosphatidylglycerophosphate (PGP). Sixth, phosphatidylglycerophosphatase and protein-tyrosine phosphatase dephosphorylates PGP to form phosphatidylglycerol (PG). Last, cardiolipin synthase catalyzes the synthesis of cardiolipin by transferring a phosphatidyl group from a second CDP-diacylglycerol to PG. It requires a divalent metal cation cofactor.

References:
PMID 3027100, PMID 3755721, PMID 3015943, PMID 1721057, PMID 16682971, PMID 16141072